A KEGG organism pathway
Organism: Streptococcus pyogenes MGAS6180 (serotype M28) (Prokaryotes > Bacteria > Bacilli > Streptococcus)
The steps and any description are KEGG's general ones. This genome's genes are matched to them by orthology.

Reaction sequence 1 (genes listed for only part of it)
1) GTP => Formamidopyrimidine nucleoside triphosphate. GTP + H2O <=> Formamidopyrimidine nucleoside triphosphate (R00428, EC 3.5.4.16). Catalysed by GTP cyclohydrolase IA: folE (M28_Spy0798).
2) Formamidopyrimidine nucleoside triphosphate => 2,5-Diaminopyrimidine nucleoside triphosphate. Formamidopyrimidine nucleoside triphosphate + H2O <=> 2,5-Diaminopyrimidine nucleoside triphosphate + Formate (R05046, EC 3.5.4.16). Catalysed by GTP cyclohydrolase IA: folE.
3) 2,5-Diaminopyrimidine nucleoside triphosphate <=> 2,5-Diamino-6-(5'-triphosphoryl-3',4'-trihydroxy-2'-oxopentyl)-amino-4-oxopyrimidine (R05048, EC 3.5.4.16). Catalysed by GTP cyclohydrolase IA: folE.
4) 2,5-Diamino-6-(5'-triphosphoryl-3',4'-trihydroxy-2'-oxopentyl)-amino-4-oxopyrimidine => 7,8-Dihydroneopterin 3'-triphosphate. 7,8-Dihydroneopterin 3'-triphosphate + H2O <=> 2,5-Diamino-6-(5'-triphosphoryl-3',4'-trihydroxy-2'-oxopentyl)-amino-4-oxopyrimidine (R04639, EC 3.5.4.16). Catalysed by GTP cyclohydrolase IA: folE.
5) 7,8-Dihydroneopterin 3'-triphosphate => Dihydroneopterin phosphate. Reaction R04638. No gene is listed for this step.
6) Dihydroneopterin phosphate => 7,8-Dihydroneopterin. Reaction R04621. No gene is listed for this step.
7) 7,8-Dihydroneopterin => 6-(Hydroxymethyl)-7,8-dihydropterin. 7,8-Dihydroneopterin <=> Glycolaldehyde + 6-(Hydroxymethyl)-7,8-dihydropterin (R03504, EC 4.1.2.25). Catalysed by 7,8-dihydroneopterin aldolase/epimerase/oxygenase: folQ (M28_Spy0800).
8) 6-(Hydroxymethyl)-7,8-dihydropterin => 6-Hydroxymethyl-7,8-dihydropterin diphosphate. ATP + 6-(Hydroxymethyl)-7,8-dihydropterin <=> AMP + 6-Hydroxymethyl-7,8-dihydropterin diphosphate (R03503, EC 2.7.6.3). Catalysed by 2-amino-4-hydroxy-6-hydroxymethyldihydropteridine diphosphokinase: folK (M28_Spy0801).
9) From the product of step 7: 6-(Hydroxymethyl)-7,8-dihydropterin => Dihydropteroate. 6-(Hydroxymethyl)-7,8-dihydropterin + 4-Aminobenzoate <=> Dihydropteroate + H2O (R03066, EC 2.5.1.15). Catalysed by dihydropteroate synthase: folP (M28_Spy0799).
10) From the product of step 8: 6-Hydroxymethyl-7,8-dihydropterin diphosphate => Dihydropteroate. 6-Hydroxymethyl-7,8-dihydropterin diphosphate + 4-Aminobenzoate <=> Diphosphate + Dihydropteroate (R03067, EC 2.5.1.15). Catalysed by dihydropteroate synthase: folP.
11) Dihydropteroate => Dihydrofolate. ATP + Dihydropteroate + L-Glutamate <=> ADP + Orthophosphate + Dihydrofolate (R02237, EC 6.3.2.12, 6.3.2.17). Catalysed by dihydrofolate synthase / folylpolyglutamate synthase: folC.2 (M28_Spy0608), folC.1 (M28_Spy0797).
12) Dihydrofolate <=> Tetrahydrofolate. Tetrahydrofolate + NAD+ <=> Dihydrofolate + NADH + H+ (R00936, EC 1.5.1.3). Catalysed by dihydrofolate reductase: dyr (M28_Spy0669). Alternatively: Tetrahydrofolate + NADP+ <=> Dihydrofolate + NADPH + H+ (R00939, EC 1.5.1.3). Catalysed by dihydrofolate reductase: dyr.

Further reactions
  7,8-Dihydroneopterin => 7,8-Dihydroxanthopterin. 7,8-Dihydroneopterin + Oxygen <=> 7,8-Dihydroxanthopterin + Formate + Glycolaldehyde (R11037, EC 1.13.11.81). Catalysed by 7,8-dihydroneopterin aldolase/epimerase/oxygenase: folQ.
  7,8-Dihydroneopterin <=> 7,8-Dihydromonapterin (R11073, EC 5.1.99.8). Catalysed by 7,8-dihydroneopterin aldolase/epimerase/oxygenase: folQ.
  Dihydrofolate <=> Folate. Dihydrofolate + NAD+ <=> Folate + NADH + H+ (R02235, EC 1.5.1.3). Catalysed by dihydrofolate reductase: dyr.
  Folate => Tetrahydrofolate. Tetrahydrofolate + 2 NAD+ <=> Folate + 2 NADH + 2 H+ (R00937, EC 1.5.1.3). Catalysed by dihydrofolate reductase: dyr.
  Tetrahydrofolate <=> THF-L-glutamate. ATP + Tetrahydrofolate + L-Glutamate <=> ADP + Orthophosphate + THF-L-glutamate (R00942, EC 6.3.2.17). Catalysed by dihydrofolate synthase / folylpolyglutamate synthase: folC.2, folC.1.
  Folate => Tetrahydrofolate. Tetrahydrofolate + 2 NADP+ <=> Folate + 2 NADPH + 2 H+ (R00940, EC 1.5.1.3). Catalysed by dihydrofolate reductase: dyr.
  Dihydrofolate <=> Folate. Dihydrofolate + NADP+ <=> Folate + NADPH + H+ (R02236, EC 1.5.1.3). Catalysed by dihydrofolate reductase: dyr.
  7,8-Dihydrobiopterin => Tetrahydrobiopterin. Tetrahydrobiopterin + NADP+ <=> 7,8-Dihydrobiopterin + NADPH + H+ (R11765, EC 1.5.1.3). Catalysed by dihydrofolate reductase: dyr.
  Chorismate => 4-Amino-4-deoxychorismate. Chorismate + L-Glutamine <=> 4-Amino-4-deoxychorismate + L-Glutamate (R01716, EC 2.6.1.85). Catalysed by para-aminobenzoate synthetase / 4-amino-4-deoxychorismate lyase: M28_Spy1682.
  4-Amino-4-deoxychorismate => 4-Aminobenzoate. 4-Amino-4-deoxychorismate <=> 4-Aminobenzoate + Pyruvate (R05553, EC 4.1.3.38). Catalysed by para-aminobenzoate synthetase / 4-amino-4-deoxychorismate lyase: M28_Spy1682.
  THF-polyglutamate <=> THF-polyglutamate. ATP + THF-polyglutamate(n) + L-Glutamate <=> ADP + Orthophosphate + THF-polyglutamate(n+1) (R04241, EC 6.3.2.17). Catalysed by dihydrofolate synthase / folylpolyglutamate synthase: folC.2, folC.1.

Compounds on the reference map, across all species
GTP; Tetrahydrofolate; Chorismate; Glycolaldehyde; Dihydrobiopterin; Tetrahydrobiopterin; Dihydrofolate; Folate; 4-Aminobenzoate; Dihydropteroate; 5,6,7,8-Tetrahydromethanopterin; 6-(Hydroxymethyl)-7,8-dihydropterin; THF-polyglutamate; 6-Pyruvoyltetrahydropterin; 6-Lactoyl-5,6,7,8-tetrahydropterin; 6-Hydroxymethyl-7,8-dihydropterin diphosphate; 7,8-Dihydroneopterin; 7,8-Dihydroneopterin 3'-triphosphate; Formamidopyrimidine nucleoside triphosphate; 2,5-Diaminopyrimidine nucleoside triphosphate; Molybdopterin; Dihydroneopterin phosphate; Neopterin; 7,8-Dihydromethanopterin; 2,5-Diamino-6-(5'-triphosphoryl-3',4'-trihydroxy-2'-oxopentyl)-amino-4-oxopyrimidine; 6-(3'-Triphosphoryl-1'-methylglyceryl)-7-methyl-7,8-dihydrobiopterin; THF-L-glutamate; 4-Amino-4-deoxychorismate; 7-Cyano-7-carbaguanine; 7-Aminomethyl-7-carbaguanine; Precursor Z; 6-Carboxy-5,6,7,8-tetrahydropterin; 7-Carboxy-7-carbaguanine

Name of this pathway: Folate biosynthesis - Streptococcus pyogenes MGAS6180 (serotype M28)
KEGG pathway spb00790
Class: Metabolism > Metabolism of cofactors and vitamins
